A KEGG organism pathway
Organism: Escherichia coli O78:H11:K80 H10407 (ETEC) (Prokaryotes > Bacteria > Enterobacteria > Escherichia)
Genes are placed on KEGG's reference pathway by orthology. The organism may not use every step.

Reactions:
- Chorismate <=> Isochorismate (R01717, EC 5.4.4.2). Catalysed by isochorismate synthase: ETEC_0623; menaquinone-specific isochorismate synthase: ETEC_2400.
- Isochorismate => (2S,3S)-2,3-Dihydro-2,3-dihydroxybenzoate. Isochorismate + H2O <=> (2S,3S)-2,3-Dihydro-2,3-dihydroxybenzoate + Pyruvate (R03037, EC 3.3.2.1). Catalysed by bifunctional isochorismate lyase / aryl carrier protein: ETEC_0625.
- (2S,3S)-2,3-Dihydro-2,3-dihydroxybenzoate => 2,3-Dihydroxybenzoate. (2S,3S)-2,3-Dihydro-2,3-dihydroxybenzoate + NAD+ <=> 2,3-Dihydroxybenzoate + NADH + H+ (R01505, EC 1.3.1.28). Catalysed by 2,3-dihydro-2,3-dihydroxybenzoate dehydrogenase: ETEC_0626.
- 2,3-Dihydroxybenzoate => Enterochelin. 6 ATP + 3 2,3-Dihydroxybenzoate + 3 L-Serine <=> Enterochelin + 6 AMP + 6 Diphosphate (R07644, EC 6.3.2.14). Catalysed by bifunctional isochorismate lyase / aryl carrier protein: ETEC_0625; enterobactin synthetase component D / holo-[acyl-carrier protein] synthase: ETEC_0612; 2,3-dihydroxybenzoate---[aryl-carrier protein] ligase: ETEC_0624; L-serine---[L-seryl-carrier protein] ligase: ETEC_0616.
- Isochorismate => Salicylate. Isochorismate <=> Salicylate + Pyruvate (R06602, EC 4.2.99.21). Catalysed by salicylate synthetase: ETEC_2076.

Other genes on the map:
- ETEC_2085: yersiniabactin salicyl-AMP ligase [K04783; EC 6.3.2.-]
- ETEC_2081: yersiniabactin nonribosomal peptide synthetase [K04784]
- ETEC_2083: yersiniabactin synthetase, thiazolinyl reductase component [K04785]
- ETEC_2082: yersiniabactin nonribosomal peptide/polyketide synthase [K04786]
- ETEC_0627: proofreading thioesterase EntH [K24147]

This pathway is Biosynthesis of siderophore group nonribosomal peptides - Escherichia coli O78:H11:K80 H10407 (ETEC).
KEGG pathway elh01053
Class: Metabolism > Metabolism of terpenoids and polyketides
